Pyrimidine catabolism in Streptococcus pneumoniae 7533 05
Subsystem of AGORA2 Streptococcus pneumoniae 7533 05, a genome-scale metabolic model of Streptococcus pneumoniae 7533 05, version 2.01. It holds 6 reactions and 6 genes.

1. Cytidine Deaminase (CYTD), EC 3.5.4.5
   Cytidine + H2O + H+ => Ammonium + Uridine  (cytosol)
   Genes: CN20_RS07330

2. Pyrimidine-Nucleoside Phosphorylase (Uracil) (PYNP2r), EC 2.4.2.2, 2.4.2.3
   phosphate + Uridine <=> alpha-D-Ribose 1-phosphate + uracil  (cytosol)
   Genes: CN20_RS03930

3. DCMP Deaminase (DCMPDA), EC 3.5.4.12
   dCMP + H2O + H+ <=> dUMP + Ammonium  (cytosol)
   Genes: CN20_RS06880

4. Deoxycytidine Deaminase (DCYTD), EC 3.5.4.5
   Deoxycytidine + H2O + H+ => Deoxyuridine + Ammonium  (cytosol)
   Genes: CN20_RS07330

5. NAD dependent dihydoorotic acid dehydrogenase (DHORDnad)
   (S)-dihydroorotate + NAD+ => H+ + NADH + Orotate  (cytosol)
   Genes: 760872.3.927_10.peg or 760872.3.928_11.peg

6. DUTP Diphosphatase (DUTPDP), EC 3.6.1.-, 3.6.1.23, 3.6.1.9
   dUTP + H2O => dUMP + H+ + Diphosphate  (cytosol)
   Genes: CN20_RS03705